AGORA2 Lactobacillus fermentum CECT 5716: Glycerophospholipid metabolism
Organism: Lactobacillus fermentum CECT 5716
118 reactions and 44 genes.
Reactions are grouped by the subsystem they have in other AGORA2 strains.

reaction | equation | compartment | EC | gene rule | PMID
13PPDHr: 1,3-propanediol dehydrogenase, reversible | 3-Hydroxypropanal + H+ + NADH <-> Propane-1,3-diol + NAD+ | cytoplasm | 1.1.1.202 | LC40_RS04355 or FA028_RS07465 [WP_014562320.1] or FA028_RS07465 [WP_014562320.1] or LC40_RS04355 | -
AIHPDCOATA: 14-methyl-hexa-decanoyl-ACP[acyl-carrier-protein] transferase | 14-methyl-hexa-decanoyl-ACP + CoA <-> acyl carrier protein + fa12coa,Anteiso-C17:0 CoA Anteisoheptadecanoyl-CoA | cytoplasm | 2.3.1.180 | LC40_RS01835 | -
2MBCOATA: 2-methylbutanoyl-CoA[acyl-carrier-protein] transferase | 2-methylbutanoyl-CoA(4-) + acyl carrier protein <-> 2-methylbutanoyl-ACP,2-methylbutyryl-ACP + CoA | cytoplasm | 2.3.1.180 | LC40_RS01835 | -
AIPDCOATA: 12-methyl-tetra-decanoyl-ACP[acyl-carrier-protein] transferase | 12-methyl-tetra-decanoyl-ACP + CoA <-> acyl carrier protein + fa4coa,Anteiso-C15:0 CoA Anteisopentadecanoyl-CoA | cytoplasm | 2.3.1.180 | LC40_RS01835 | -
IBCOATA: 2-methylpropionyl-CoA[acyl-carrier-protein] transferase | acyl carrier protein + isobutyryl-CoA(4-) <-> 2-methylpropionyl-ACP,isobutyryl-ACP + CoA | cytoplasm | 2.3.1.180 | LC40_RS01835 | -
IHDCOATA: 14-methyl-pentadecanoyl-ACP[acyl-carrier-protein] transferase | 14-methyl-pentadecanoyl-ACP + CoA <-> acyl carrier protein + fa6coa,Iso-C16:0 CoA Isohexadecanoyl-CoA | cytoplasm | 2.3.1.180 | LC40_RS01835 | -
IHPDCOATA: 15-methyl-hexa-decanoyl-ACP[acyl-carrier-protein] transferase | 15-methyl-hexa-decanoyl-ACP + CoA <-> acyl carrier protein + fa11coa, Iso-C17:0 CoA Isoheptadecanoyl-CoA | cytoplasm | 2.3.1.180 | LC40_RS01835 | -
IPDCOATA: 13-methyl-tetra-decanoyl-ACP[acyl-carrier-protein] transferase | 13-methyl-tetra-decanoyl-ACP + CoA <-> acyl carrier protein + fa3coa,Iso-C15:0 CoA Isopentadecanoyl-CoA | cytoplasm | 2.3.1.180 | LC40_RS01835 | -
ITDCOATA: 12-methyl-tridecanoyl-ACP[acyl-carrier-protein] transferase | 12-methyl-tridecanoyl-ACP + CoA <-> acyl carrier protein + fa1coa,Iso-C14:0 CoA Isotetradecanoyl-CoA | cytoplasm | 2.3.1.180 | LC40_RS01835 | -
IVCOATA: 3-methylbutanoyl-CoA[acyl-carrier-protein] transferase | acyl carrier protein + Isovaleryl-CoA <-> 3-methylbutanoyl-ACP,isovaleryl-ACP + CoA | cytoplasm | 2.3.1.180 | LC40_RS01835 | -
PMTCOATA: hexadecanoyl-ACP[acyl-carrier-protein] transferase | CoA + Palmitoyl-ACP (n-C16:0ACP) <-> acyl carrier protein + Palmitoyl-CoA (n-C16:0CoA) | cytoplasm | 2.3.1.180 | LC40_RS01835 | -
STCOATA: stearyl-ACP[acyl-carrier-protein] transferase | CoA + Octadecanoyl-ACP (n-C18:0ACP) <-> acyl carrier protein + Stearoyl-CoA (n-C18:0CoA) | cytoplasm | 2.3.1.180 | LC40_RS01835 | -
TDCOATA: tetradecanoyl-ACP[acyl-carrier-protein] transferase | CoA + Myristoyl-ACP (n-C14:0ACP) <-> acyl carrier protein + Tetradecanoyl-CoA (n-C14:0CoA) | cytoplasm | 2.3.1.180 | LC40_RS01835 | -
G3PATI14: isotetradecanoyl-glycerol-3-phosphate O-acyltransferase | Glycerol 3-phosphate + H+ + fa1coa,Iso-C14:0 CoA Isotetradecanoyl-CoA -> 1-isotetradecanoyl-sn-glycerol 3-phosphate (12-methyl-tridecanoyl, iso-C14) + CoA | cytoplasm | 2.3.1.15 | LC40_RS05255 and unknown gene | -
G3PATI15: isopentadecanoyl-glycerol-3-phosphate O-acyltransferase | Glycerol 3-phosphate + H+ + fa3coa,Iso-C15:0 CoA Isopentadecanoyl-CoA -> 1-isopentadecanoyl-sn-glycerol 3-phosphate (13-methyl-tetradecanoyl, iso-C15) + CoA | cytoplasm | 2.3.1.15 | LC40_RS05255 and unknown gene | -
ACOAAGPATI17: isoheptadecanoyl-1-acylglycerol-3-phosphate O-acyltransferase | 1-isoheptadecanoyl-sn-glycerol 3-phosphate (15-methyl-hexadecanoyl, iso-C17) + fa11coa, Iso-C17:0 CoA Isoheptadecanoyl-CoA -> CoA + 1,2-diisoheptadecanoyl-sn-glycerol 3-phosphate (15-methyl-hexadecanoyl, iso-C17) | cytoplasm | 2.3.1.51 | - | -
DASYNI17: isoheptadecanoyl-phosphatidate cytidylyltransferase | CTP + H+ + 1,2-diisoheptadecanoyl-sn-glycerol 3-phosphate (15-methyl-hexadecanoyl, iso-C17) -> CDP-1,2-diisoheptadecanoylglycerol (15-methyl-hexadecanoyl, iso-C17) + Diphosphate | cytoplasm | 2.7.7.41 | FA028_RS07615 [WP_003681950.1] or LC40_RS04220 | -
PGSAI17: isoheptadecanoyl-CDPdiacylglycerolsn-glycerol-3-phosphate 3-phosphatidyltransferase | CDP-1,2-diisoheptadecanoylglycerol (15-methyl-hexadecanoyl, iso-C17) + Glycerol 3-phosphate -> CMP + H+ + Phosphatidylglycerophosphate (15-methyl-hexadecanoyl, iso-C17) | cytoplasm | 2.7.8.5 | pgsA [WP_003682805.1] or LC40_RS02945 | -
PGPPI17: isoheptadecanoyl-Phosphatidylglycerophosphate phosphohydrolase | H2O + Phosphatidylglycerophosphate (15-methyl-hexadecanoyl, iso-C17) -> Phosphatidylglycerol (15-methyl-hexadecanoyl, iso-C17) + phosphate | cytoplasm | 3.1.3.27 | FA028_RS06175 [WP_003682974.1] | -
CLPNSI17: isoheptadecanoyl-cardiolipin synthase | 2 Phosphatidylglycerol (15-methyl-hexadecanoyl, iso-C17) <-> cardiolipin (15-methyl-hexadecanoyl, iso-C17) + Glycerol | cytoplasm | 2.7.8.- | LC40_RS02420 | -
CLPNS140: myristoyl-cardiolipin synthase | 2 Phosphatidylglycerol (ditetradecanoyl, n-C14:0) <-> cardiolipin (tetratetradecanoyl, n-C14:0) + Glycerol | cytoplasm | 2.7.8.- | LC40_RS02420 | -
CLPNS160: palmitoyl-cardiolipin synthase | 2 Phosphatidylglycerol (dihexadecanoyl, n-C16:0) <-> cardiolipin (tetrahexadecanoyl, n-C16:0) + Glycerol | cytoplasm | 2.7.8.- | LC40_RS02420 | -
CLPNS180: stearoyl-cardiolipin synthase | 2 Phosphatidylglycerol (dioctadecanoyl, n-C18:0) <-> cardiolipin (tetraoctadecanoyl, n-C18:0) + Glycerol | cytoplasm | 2.7.8.- | LC40_RS02420 | -
CLPNSAI15: anteisopentadecanoyl-cardiolipin synthase | 2 Phosphatidylglycerol (12-methyl-tetradecanoyl, anteiso-C15) <-> cardiolipin (12-methyl-tetradecanoyl, anteiso-C15) + Glycerol | cytoplasm | 2.7.8.- | LC40_RS02420 | -
CLPNSAI17: anteisoheptadecanoyl-cardiolipin synthase | 2 Phosphatidylglycerol (14-methyl-hexadecanoyl, anteiso-C17) <-> cardiolipin (14-methyl-hexadecanoyl, anteiso-C17) + Glycerol | cytoplasm | 2.7.8.- | LC40_RS02420 | -
CLPNSI14: isotetradecanoyl-cardiolipin synthase | 2 Phosphatidylglycerol (12-methyltridecanoyl, iso-C14) <-> cardiolipin (12-methyl-tridecanoyl, iso-C14) + Glycerol | cytoplasm | 2.7.8.- | LC40_RS02420 | -
CLPNSI15: isopentadecanoyl-cardiolipin synthase | 2 Phosphatidylglycerol (13-methyltetradecanoyl, iso-C15) <-> cardiolipin (13-methyl-tetradecanoyl, iso-C15) + Glycerol | cytoplasm | 2.7.8.- | LC40_RS02420 | -
CLPNSI16: isohexadecanoyl-cardiolipin synthase | 2 Phosphatidylglycerol (14-methylpentadecanoyl, iso-C16) <-> cardiolipin (14-methyl-pentadecanoyl, iso-C16) + Glycerol | cytoplasm | 2.7.8.- | LC40_RS02420 | -
GLYCDx: Glycerol dehydrogenase | Glycerol + NAD+ -> glycerone + H+ + NADH | cytoplasm | 1.1.1.6 | LC40_RS03715 or FA028_RS07850 [WP_003682024.1] or LC40_RS03715 or FA028_RS07850 [WP_003682024.1] | -
GLYK: Glycerol Kinase | ATP + Glycerol -> ADP + Glycerol 3-phosphate + H+ | cytoplasm | 2.7.1.30 | glpK [WP_004563180.1] or LC40_RS06460 | -
G3PAT120: glycerol-3-phosphate acyltransferase (C12:0) | Dodecanoyl-ACP (n-C12:0ACP) + Glycerol 3-phosphate -> 1-acyl-sn-glycerol 3-phosphate(2-) + acyl carrier protein | cytoplasm | 2.3.1.15 | unknown gene and LC40_RS05255 | -
G3PAT140: glycerol-3-phosphate acyltransferase (C14:0) | Glycerol 3-phosphate + Myristoyl-ACP (n-C14:0ACP) -> 1-tetradecanoyl-sn-glycerol 3-phosphate + acyl carrier protein | cytoplasm | 2.3.1.15 | LC40_RS05255 and unknown gene | -
G3PAT141: glycerol-3-phosphate acyltransferase (C14:1) | Glycerol 3-phosphate + cis-tetradec-7-enoyl-[acyl-carrier protein] (n-C14:1) -> 1-tetradec-7-enoyl-sn-glycerol 3-phosphate + acyl carrier protein | cytoplasm | 2.3.1.15 | unknown gene and LC40_RS05255 | -
G3PAT160: glycerol-3-phosphate acyltransferase (C16:0) | Glycerol 3-phosphate + Palmitoyl-ACP (n-C16:0ACP) -> 1-hexadecanoyl-sn-glycerol 3-phosphate + acyl carrier protein | cytoplasm | 2.3.1.15 | unknown gene and LC40_RS05255 | -
G3PAT161: glycerol-3-phosphate acyltransferase (C16:1) | Glycerol 3-phosphate + cis-hexadec-9-enoyl-[acyl-carrier protein] (n-C16:1) -> 1-hexadec-9-enoyl-sn-glycerol 3-phosphate + acyl carrier protein | cytoplasm | 2.3.1.15 | unknown gene and LC40_RS05255 | -
G3PAT180: glycerol-3-phosphate acyltransferase (C18:0) | Glycerol 3-phosphate + Octadecanoyl-ACP (n-C18:0ACP) -> 1-octadecanoyl-sn-glycerol 3-phosphate + acyl carrier protein | cytoplasm | 2.3.1.15 | unknown gene and LC40_RS05255 | -
AGPAT180: 1-octadecanoyl-sn-glycerol 3-phosphate O-acyltransferase (n-C18:0) | 1-octadecanoyl-sn-glycerol 3-phosphate + Octadecanoyl-ACP (n-C18:0ACP) -> acyl carrier protein + 1,2-dioctadecanoyl-sn-glycerol 3-phosphate | cytoplasm | 2.3.1.51 | - | -
DASYN180: CDP-diacylglycerol synthetase (n-C18:0) | CTP + H+ + 1,2-dioctadecanoyl-sn-glycerol 3-phosphate -> CDP-1,2-dioctadecanoylglycerol + Diphosphate | cytoplasm | 2.7.7.41 | FA028_RS07615 [WP_003681950.1] or LC40_RS04220 | -
PGSA180: Phosphatidylglycerol synthase (n-C18:0) | CDP-1,2-dioctadecanoylglycerol + Glycerol 3-phosphate -> CMP + H+ + Phosphatidylglycerophosphate (dioctadecanoyl, n-C18:0) | cytoplasm | 2.7.8.5 | LC40_RS02945 or pgsA [WP_003682805.1] | -
PGPP180: phosphatidylglycerol phosphate phosphatase (n-C18:0) | H2O + Phosphatidylglycerophosphate (dioctadecanoyl, n-C18:0) -> Phosphatidylglycerol (dioctadecanoyl, n-C18:0) + phosphate | cytoplasm | 3.1.3.27 | FA028_RS06175 [WP_003682974.1] | -
PSSA180: Phosphatidylserine syntase (n-C18:0) | CDP-1,2-dioctadecanoylglycerol + L-serine -> CMP + H+ + phosphatidylserine (dioctadecanoyl, n-C18:0) | cytoplasm | 2.7.8.8 | - | -
PSD180: Phosphatidylserine decarboxylase (n-C18:0) | H+ + phosphatidylserine (dioctadecanoyl, n-C18:0) -> CO2 + phosphatidylethanolamine (dioctadecanoyl, n-C18:0) | cytoplasm | 4.1.1.65 | - | -
G3PAT181: glycerol-3-phosphate acyltransferase (C18:1) | Glycerol 3-phosphate + cis-octadec-11-enoyl-[acyl-carrier protein] (n-C18:1) -> 1-octadec-11-enoyl-sn-glycerol 3-phosphate + acyl carrier protein | cytoplasm | 2.3.1.15 | LC40_RS05255 and unknown gene | -
G3PATAI15: anteisopentadecanoyl-glycerol-3-phosphate O-acyltransferase | fa4coa,Anteiso-C15:0 CoA Anteisopentadecanoyl-CoA + Glycerol 3-phosphate + H+ -> 1-anteisopentadecanoyl-sn-glycerol 3-phosphate (12-methyl-tetradecanoyl, anteiso-C15) + CoA | cytoplasm | 2.3.1.15 | unknown gene and LC40_RS05255 | -
G3PATAI17: anteisoheptadecanoyl-glycerol-3-phosphate O-acyltransferase | fa12coa,Anteiso-C17:0 CoA Anteisoheptadecanoyl-CoA + Glycerol 3-phosphate -> 1-anteisoheptadecanoyl-sn-glycerol 3-phosphate (14-methyl-hexadecanoyl, anteiso-C17) + CoA | cytoplasm | 2.3.1.15 | unknown gene and LC40_RS05255 | -
ACOAAGPATAI17: anteisoheptadecanoyl-1-acylglycerol-3-phosphate O-acyltransferase | 1-anteisoheptadecanoyl-sn-glycerol 3-phosphate (14-methyl-hexadecanoyl, anteiso-C17) + fa12coa,Anteiso-C17:0 CoA Anteisoheptadecanoyl-CoA -> CoA + 1,2-dianteisoheptadecanoyl-sn-glycerol 3-phosphate (14-methyl-hexadecanoyl, anteiso-C17) | cytoplasm | 2.3.1.51 | - | -
DASYNAI17: anteisoheptadecanoyl-phosphatidate cytidylyltransferase | CTP + H+ + 1,2-dianteisoheptadecanoyl-sn-glycerol 3-phosphate (14-methyl-hexadecanoyl, anteiso-C17) -> CDP-1,2-dianteisoheptadecanoylglycerol (14-methyl-hexadecanoyl, anteiso-C17) + Diphosphate | cytoplasm | 2.7.7.41 | FA028_RS07615 [WP_003681950.1] or LC40_RS04220 | -
PGSAAI17: anteisoheptadecanoyl-CDPdiacylglycerolsn-glycerol-3-phosphate 3-phosphatidyltransferase | CDP-1,2-dianteisoheptadecanoylglycerol (14-methyl-hexadecanoyl, anteiso-C17) + Glycerol 3-phosphate -> CMP + H+ + Phosphatidylglycerophosphate (14-methyl-hexadecanoyl, anteiso-C17) | cytoplasm | 2.7.8.5 | LC40_RS02945 or pgsA [WP_003682805.1] | -
PGPPAI17: anteisoheptadecanoyl-Phosphatidylglycerophosphate phosphohydrolase | H2O + Phosphatidylglycerophosphate (14-methyl-hexadecanoyl, anteiso-C17) -> Phosphatidylglycerol (14-methyl-hexadecanoyl, anteiso-C17) + phosphate | cytoplasm | 3.1.3.27 | FA028_RS06175 [WP_003682974.1] | -
PSSAAI17: anteisoheptadecanoyl-CDPdiacylglycerol-serine O-phosphatidyltransferase | CDP-1,2-dianteisoheptadecanoylglycerol (14-methyl-hexadecanoyl, anteiso-C17) + L-serine -> CMP + H+ + Phosphatidylserine (14-methyl-hexadecanoyl, anteiso-C17) | cytoplasm | 2.7.8.8 | - | -
PSDAI17: anteisoheptadecanoyl-phosphatidylserine decarboxylase | H+ + Phosphatidylserine (14-methyl-hexadecanoyl, anteiso-C17) -> CO2 + Phosphatidylethanolamine (14-methyl-hexadecanoyl, anteiso-C17) | cytoplasm | 4.1.1.65 | - | -
G3PATI16: isohexadecanoyl-glycerol-3-phosphate O-acyltransferase | Glycerol 3-phosphate + H+ + fa6coa,Iso-C16:0 CoA Isohexadecanoyl-CoA -> 1-isohexadecanoyl-sn-glycerol 3-phosphate (14-methyl-pentadecanoyl, iso-C16) + CoA | cytoplasm | 2.3.1.15 | unknown gene and LC40_RS05255 | -
G3PATI17: isoheptadecanoyl-glycerol-3-phosphate O-acyltransferase | Glycerol 3-phosphate + fa11coa, Iso-C17:0 CoA Isoheptadecanoyl-CoA -> 1-isoheptadecanoyl-sn-glycerol 3-phosphate (15-methyl-hexadecanoyl, iso-C17) + CoA | cytoplasm | 2.3.1.15 | LC40_RS05255 and unknown gene | -
G3PCT: glycerol-3-phosphate cytidylyltransferase | CTP + Glycerol 3-phosphate + H+ -> CDPglycerol + Diphosphate | cytoplasm | 2.7.7.39 | - | -
G3PD1: Glycerol-3-Phosphate Dehydrogenase (NAD) | Glycerol 3-phosphate + NAD+ <-> Dihydroxyacetone phosphate + H+ + NADH | cytoplasm | 1.1.1.94 | LC40_RS01965 or LC40_RS01965 | -
ALKP: Alkaline Phosphatase | Dihydroxyacetone phosphate + H2O -> glycerone + phosphate | cytoplasm | 3.1.3.1 | FA028_RS08530 [WP_003682847.1] | -
GPOAT: Acyl-CoA:glycerone-phosphate O-acyltransferase | Acyl coenzyme A + Dihydroxyacetone phosphate <-> 1-acylglycerone 3-phosphate(2-) + CoA + H+ | cytoplasm | - | WP_014562351.1 or LC40_RS02000 or LC40_RS04855 or WP_041812616.1 | -
G3PD2: glycerol-3-phosphate dehydrogenase (NADP) | Glycerol 3-phosphate + NADP+ -> Dihydroxyacetone phosphate + H+ + NADPH | cytoplasm | 1.1.1.94 | LC40_RS01965 or LC40_RS01965 | -
G3PD5: glycerol-3-phosphate dehydrogenase (ubiquinone-8) | Glycerol 3-phosphate + Ubiquinone-8 -> Dihydroxyacetone phosphate + Ubiquinol-8 | cytoplasm | 1.1.99.5 | WP_041813050.1 | -
G3PD8: glycerol 3 phosphate dehydrogenase FAD | FAD + Glycerol 3-phosphate -> Dihydroxyacetone phosphate + FADH2 | cytoplasm | 1.1.5.3 | WP_041813050.1 | -
GPDGPH: Glycerophosphodiester glycerophosphohydrolase | Glycerophosphodiester + H2O <-> Glycerol 3-phosphate + H+ + alcohol | cytoplasm | - | WP_041812791.1 | -
PGSA120: Phosphatidylglycerol synthase (n-C12:0) | CDP-1,2-didodecanoylglycerol + Glycerol 3-phosphate -> CMP + H+ + Phosphatidylglycerophosphate (didodecanoyl, n-C12:0) | cytoplasm | 2.7.8.5 | pgsA [WP_003682805.1] or LC40_RS02945 | -
PGPP120: phosphatidylglycerol phosphate phosphatase (n-C14:0) | H2O + Phosphatidylglycerophosphate (didodecanoyl, n-C12:0) -> Phosphatidylglycerol (didodecanoyl, n-C12:0) + phosphate | cytoplasm | 3.1.3.27 | FA028_RS06175 [WP_003682974.1] | -
PGSA140: Phosphatidylglycerol synthase (n-C14:0) | CDP-1,2-ditetradecanoylglycerol + Glycerol 3-phosphate -> CMP + H+ + Phosphatidylglycerophosphate (ditetradecanoyl, n-C14:0) | cytoplasm | 2.7.8.5 | pgsA [WP_003682805.1] or LC40_RS02945 | -
PGPP140: phosphatidylglycerol phosphate phosphatase (n-C14:0) | H2O + Phosphatidylglycerophosphate (ditetradecanoyl, n-C14:0) -> Phosphatidylglycerol (ditetradecanoyl, n-C14:0) + phosphate | cytoplasm | 3.1.3.27 | FA028_RS06175 [WP_003682974.1] | -
PGSA141: Phosphatidylglycerol synthase (n-C14:1) | CDP-1,2-ditetradec-7-enoylglycerol + Glycerol 3-phosphate -> CMP + H+ + Phosphatidylglycerophosphate (ditetradec-7-enoyl, n-C14:1) | cytoplasm | 2.7.8.5 | LC40_RS02945 or pgsA [WP_003682805.1] | -
PGPP141: phosphatidylglycerol phosphate phosphatase (n-C14:1) | H2O + Phosphatidylglycerophosphate (ditetradec-7-enoyl, n-C14:1) -> Phosphatidylglycerol (ditetradec-7-enoyl, n-C14:1) + phosphate | cytoplasm | 3.1.3.27 | FA028_RS06175 [WP_003682974.1] | -
PGSA160: Phosphatidylglycerol synthase (n-C16:0) | CDP-1,2-dihexadecanoylglycerol + Glycerol 3-phosphate -> CMP + H+ + Phosphatidylglycerophosphate (dihexadecanoyl, n-C16:0) | cytoplasm | 2.7.8.5 | LC40_RS02945 or pgsA [WP_003682805.1] | -
PGPP160: phosphatidylglycerol phosphate phosphatase (n-C16:0) | H2O + Phosphatidylglycerophosphate (dihexadecanoyl, n-C16:0) -> Phosphatidylglycerol (dihexadecanoyl, n-C16:0) + phosphate | cytoplasm | 3.1.3.27 | FA028_RS06175 [WP_003682974.1] | -
PGSA161: Phosphatidylglycerol synthase (n-C16:1) | CDP-1,2-dihexadec-9-enoylglycerol + Glycerol 3-phosphate -> CMP + H+ + Phosphatidylglycerophosphate (dihexadec-9-enoyl, n-C16:1) | cytoplasm | 2.7.8.5 | LC40_RS02945 or pgsA [WP_003682805.1] | -
PGPP161: phosphatidylglycerol phosphate phosphatase (n-C16:1) | H2O + Phosphatidylglycerophosphate (dihexadec-9-enoyl, n-C16:1) -> Phosphatidylglycerol (dihexadec-9-enoyl, n-C16:1) + phosphate | cytoplasm | 3.1.3.27 | FA028_RS06175 [WP_003682974.1] | -
PGSA181: Phosphatidylglycerol synthase (n-C18:1) | CDP-1,2-dioctadec-11-enoylglycerol + Glycerol 3-phosphate -> CMP + H+ + Phosphatidylglycerophosphate (dioctadec-11-enoyl, n-C18:1) | cytoplasm | 2.7.8.5 | LC40_RS02945 or pgsA [WP_003682805.1] | -
PGPP181: phosphatidylglycerol phosphate phosphatase (n-C18:1) | H2O + Phosphatidylglycerophosphate (dioctadec-11-enoyl, n-C18:1) -> Phosphatidylglycerol (dioctadec-11-enoyl, n-C18:1) + phosphate | cytoplasm | 3.1.3.27 | FA028_RS06175 [WP_003682974.1] | -
PGSAAI15: anteisopentadecanoyl-CDPdiacylglycerolsn-glycerol-3-phosphate 3-phosphatidyltransferase | CDP-1,2-dianteisopentadecanoylglycerol (12-methyl-tetradecanoyl, anteiso-C15) + Glycerol 3-phosphate -> CMP + H+ + Phosphatidylglycerophosphate (12-methyl-tetradecanoyl, anteiso-C15) | cytoplasm | 2.7.8.5 | pgsA [WP_003682805.1] or LC40_RS02945 | -
PGPPAI15: anteisopentadecanoyl-Phosphatidylglycerophosphate phosphohydrolase | H2O + Phosphatidylglycerophosphate (12-methyl-tetradecanoyl, anteiso-C15) -> Phosphatidylglycerol (12-methyl-tetradecanoyl, anteiso-C15) + phosphate | cytoplasm | 3.1.3.27 | FA028_RS06175 [WP_003682974.1] | -
PGSAI14: isotetradecanoyl-CDPdiacylglycerolsn-glycerol-3-phosphate 3-phosphatidyltransferase | CDP-1,2-diisotetradecanoylglycerol (12-methyl-tridecanoyl, iso-C14) + Glycerol 3-phosphate -> CMP + H+ + Phosphatidylglycerophosphate (12-methyltridecanoyl, iso-C14) | cytoplasm | 2.7.8.5 | pgsA [WP_003682805.1] or LC40_RS02945 | -
PGPPI14: isotetradecanoyl-Phosphatidylglycerophosphate phosphohydrolase | H2O + Phosphatidylglycerophosphate (12-methyltridecanoyl, iso-C14) -> Phosphatidylglycerol (12-methyltridecanoyl, iso-C14) + phosphate | cytoplasm | 3.1.3.27 | FA028_RS06175 [WP_003682974.1] | -
PGSAI15: isopentadecanoyl-CDPdiacylglycerolsn-glycerol-3-phosphate 3-phosphatidyltransferase | CDP-1,2-diisopentadecanoylglycerol (13-methyl-tetradecanoyl, iso-C15) + Glycerol 3-phosphate -> CMP + H+ + Phosphatidylglycerophosphate (13-methyltetradecanoyl, iso-C15) | cytoplasm | 2.7.8.5 | pgsA [WP_003682805.1] or LC40_RS02945 | -
PGPPI15: isopentadecanoyl-Phosphatidylglycerophosphate phosphohydrolase | H2O + Phosphatidylglycerophosphate (13-methyltetradecanoyl, iso-C15) -> Phosphatidylglycerol (13-methyltetradecanoyl, iso-C15) + phosphate | cytoplasm | 3.1.3.27 | FA028_RS06175 [WP_003682974.1] | -
PGSAI16: isohexadecanoyl-CDPdiacylglycerolsn-glycerol-3-phosphate 3-phosphatidyltransferase | CDP-1,2-diisohexadecanoylglycerol (14-methyl-pentadecanoyl, iso-C16) + Glycerol 3-phosphate -> CMP + H+ + Phosphatidylglycerophosphate (14-methylpentadecanoyl, iso-C16) | cytoplasm | 2.7.8.5 | pgsA [WP_003682805.1] or LC40_RS02945 | -
PGPPI16: isohexadecanoyl-Phosphatidylglycerophosphate phosphohydrolase | H2O + Phosphatidylglycerophosphate (14-methylpentadecanoyl, iso-C16) -> Phosphatidylglycerol (14-methylpentadecanoyl, iso-C16) + phosphate | cytoplasm | 3.1.3.27 | FA028_RS06175 [WP_003682974.1] | -
PSSAI17: isoheptadecanoyl-CDPdiacylglycerol-serine O-phosphatidyltransferase | CDP-1,2-diisoheptadecanoylglycerol (15-methyl-hexadecanoyl, iso-C17) + L-serine -> CMP + H+ + Phosphatidylserine (15-methyl-hexadecanoyl, iso-C17) | cytoplasm | 2.7.8.8 | - | -
PSDI17: isoheptadecanoyl-phosphatidylserine decarboxylase | H+ + Phosphatidylserine (15-methyl-hexadecanoyl, iso-C17) -> CO2 + Phosphatidylethanolamine (15-methyl-hexadecanoyl, iso-C17) | cytoplasm | 4.1.1.65 | - | -
ALAAH: N-Acyl-L-amino-acid amidohydrolase | N-Acyl-L-amino acid + H2O <-> R total + H+ + L-2-Amino acid | cytoplasm | - | WP_004563085.1 | -
APAT: apolipoprotein N acyl transferase | Acetyl-CoA + H2O + 2,3,4,5-Tetrahydrodipicolinate <-> N Acetyl L 2 amino 6 oxopimelate + CoA | cytoplasm | 2.3.1.- | 712938.3.1017.peg or 712938.3.2367.peg or 712938.3.2368.peg | -
CTPF6PT: CTP:D-fructose-6-phosphate 1-phosphotransferase | CTP + D-Fructose 6-phosphate <-> CDP + D-Fructose 1,6-bisphosphate + H+ | cytoplasm | - | LC40_RS08765 or LC40_RS07605 | -
DAGK120: diacylglycerol kinase (n-C12:0) | 1,2-Diacyl-sn-glycerol (didodecanoyl, n-C12:0) + ATP -> ADP + H+ + 1,2-didodecanoyl-sn-glycerol 3-phosphate | cytoplasm | 2.7.1.107 | WP_014562608.1 or LC40_RS04920 or WP_041812751.1 | -
DASYN120: CDP-diacylglycerol synthetase (n-C12:0) | CTP + H+ + 1,2-didodecanoyl-sn-glycerol 3-phosphate -> CDP-1,2-didodecanoylglycerol + Diphosphate | cytoplasm | 2.7.7.41 | LC40_RS04220 or FA028_RS07615 [WP_003681950.1] | -
DAGK140: diacylglycerol kinase (n-C14:0) | 1,2-Diacyl-sn-glycerol (ditetradecanoyl, n-C14:0) + ATP -> ADP + H+ + 1,2-ditetradecanoyl-sn-glycerol 3-phosphate | cytoplasm | 2.7.1.107 | WP_041812751.1 or WP_014562608.1 or LC40_RS04920 | -
DASYN140: CDP-diacylglycerol synthetase (n-C14:0) | CTP + H+ + 1,2-ditetradecanoyl-sn-glycerol 3-phosphate -> CDP-1,2-ditetradecanoylglycerol + Diphosphate | cytoplasm | 2.7.7.41 | LC40_RS04220 or FA028_RS07615 [WP_003681950.1] | -
DAGK141: diacylglycerol kinase (n-C14:1) | 1,2-Diacyl-sn-glycerol (ditetradec-7-enoyl, n-C14:1) + ATP -> ADP + H+ + 1,2-ditetradec-7-enoyl-sn-glycerol 3-phosphate | cytoplasm | 2.7.1.107 | WP_041812751.1 or WP_014562608.1 or LC40_RS04920 | -
DASYN141: CDP-diacylglycerol synthetase (n-C14:1) | CTP + H+ + 1,2-ditetradec-7-enoyl-sn-glycerol 3-phosphate -> CDP-1,2-ditetradec-7-enoylglycerol + Diphosphate | cytoplasm | 2.7.7.41 | FA028_RS07615 [WP_003681950.1] or LC40_RS04220 | -
DAGK160: diacylglycerol kinase (n-C16:0) | 1,2-Diacyl-sn-glycerol (dihexadecanoyl, n-C16:0) + ATP -> ADP + H+ + 1,2-dihexadecanoyl-sn-glycerol 3-phosphate | cytoplasm | 2.7.1.107 | WP_041812751.1 or WP_014562608.1 or LC40_RS04920 | -
DASYN160: CDP-diacylglycerol synthetase (n-C16:0) | CTP + H+ + 1,2-dihexadecanoyl-sn-glycerol 3-phosphate -> CDP-1,2-dihexadecanoylglycerol + Diphosphate | cytoplasm | 2.7.7.41 | FA028_RS07615 [WP_003681950.1] or LC40_RS04220 | -
DAGK161: diacylglycerol kinase (n-C16:1) | 1,2-Diacyl-sn-glycerol (dihexadec-9-enoyl, n-C16:1) + ATP -> ADP + H+ + 1,2-dihexadec-9-enoyl-sn-glycerol 3-phosphate | cytoplasm | 2.7.1.107 | WP_014562608.1 or LC40_RS04920 or WP_041812751.1 | -
DASYN161: CDP-diacylglycerol synthetase (n-C16:1) | CTP + H+ + 1,2-dihexadec-9-enoyl-sn-glycerol 3-phosphate -> CDP-1,2-dihexadec-9-enoylglycerol + Diphosphate | cytoplasm | 2.7.7.41 | LC40_RS04220 or FA028_RS07615 [WP_003681950.1] | -
DAGK180: diacylglycerol kinase (n-C18:0) | 1,2-Diacyl-sn-glycerol (dioctadecanoyl, n-C18:0) + ATP -> ADP + H+ + 1,2-dioctadecanoyl-sn-glycerol 3-phosphate | cytoplasm | 2.7.1.107 | WP_014562608.1 or LC40_RS04920 or WP_041812751.1 | -
DAGK181: diacylglycerol kinase (n-C18:1) | 1,2-Diacyl-sn-glycerol (dioctadec-11-enoyl, n-C18:1) + ATP -> ADP + H+ + 1,2-dioctadec-11-enoyl-sn-glycerol 3-phosphate | cytoplasm | 2.7.1.107 | LC40_RS04920 or WP_014562608.1 or WP_041812751.1 | -
DASYN181: CDP-diacylglycerol synthetase (n-C18:1) | CTP + H+ + 1,2-dioctadec-11-enoyl-sn-glycerol 3-phosphate -> CDP-1,2-dioctadec-11-enoylglycerol + Diphosphate | cytoplasm | 2.7.7.41 | FA028_RS07615 [WP_003681950.1] or LC40_RS04220 | -
EPCTX: Ethanolamine-Phosphate Cytidylyltransferase | (2-Aminoethyl)phosphonate + CTP + H+ -> CMP-2-aminoethylphosphonate + Diphosphate | cytoplasm | 2.7.7.14 | LC40_RS07390 | -
GCPGPH: Glycerol 1,2-cyclic phosphate 2-glycerophosphohydrolase | Glycerol 1,2-cyclic phosphate + H2O <-> DL-Glyceryl 1-phosphate | cytoplasm | - | WP_041812791.1 | -
GPDDA1: Glycerophosphodiester Phosphodiesterase (Glycerophosphocholine) | sn-Glycero-3-phosphocholine + H2O -> Choline + Glycerol 3-phosphate + H+ | cytoplasm | 3.1.4.2, 3.1.4.46 | LC40_RS05870 or WP_041812791.1 | -
CHOLDH: Choline dehydrogenase (NADP) | Choline + NADP+ <-> betaine aldehyde + H+ + NADPH | cytoplasm | - | LC40_RS01660 or WP_014562633.1 or WP_014562410.1 or LC40_RS08680 or WP_012391147.1 or LC40_RS09045 or LC40_RS04845 | -
GPDDA2: Glycerophosphodiester phosphodiesterase (Glycerophosphoethanolamine) | sn-Glycero-3-phosphoethanolamine + H2O -> Ethanolamine + Glycerol 3-phosphate + H+ | cytoplasm | 3.1.4.46 | LC40_RS05870 or WP_041812791.1 | -
GPDDA4: Glycerophosphodiester phosphodiesterase (Glycerophosphoglycerol) | Glycerophosphoglycerol + H2O -> Glycerol 3-phosphate + Glycerol + H+ | cytoplasm | 3.1.4.46 | LC40_RS05870 | -
IAHDGK: anteisoheptadecanoyl-Diacylglycerol kinase | 1,2-Dianteisoheptadecanoyl-sn-glycerol + ATP -> ADP + H+ + 1,2-dianteisoheptadecanoyl-sn-glycerol 3-phosphate (14-methyl-hexadecanoyl, anteiso-C17) | cytoplasm | 2.7.1.107 | WP_041812751.1 or WP_014562608.1 or LC40_RS04920 | -
IAPDGK: anteisopentadecanoyl-Diacylglycerol kinase | 1,2-Dianteisopentadecanoyl-sn-glycerol + ATP -> ADP + H+ + 1,2-dianteisopentadecanoyl-sn-glycerol 3-phosphate (12-methyl-tetradecanoyl, anteiso-C15) | cytoplasm | 2.7.1.107 | WP_041812751.1 or LC40_RS04920 or WP_014562608.1 | -
DASYNAI15: anteisopentadecanoyl-phosphatidate cytidylyltransferase | CTP + H+ + 1,2-dianteisopentadecanoyl-sn-glycerol 3-phosphate (12-methyl-tetradecanoyl, anteiso-C15) -> CDP-1,2-dianteisopentadecanoylglycerol (12-methyl-tetradecanoyl, anteiso-C15) + Diphosphate | cytoplasm | 2.7.7.41 | LC40_RS04220 or FA028_RS07615 [WP_003681950.1] | -
IHDGK: isoheptadecanoyl-Diacylglycerol kinase | 1,2-Diisoheptadecanoyl-sn-glycerol + ATP -> ADP + H+ + 1,2-diisoheptadecanoyl-sn-glycerol 3-phosphate (15-methyl-hexadecanoyl, iso-C17) | cytoplasm | 2.7.1.107 | LC40_RS04920 or WP_014562608.1 or WP_041812751.1 | -
IHXDGK: isohexadecanoyl-Diacylglycerol kinase | 1,2-Diisohexadecanoyl-sn-glycerol + ATP -> ADP + H+ + 1,2-diisohexadecanoyl-sn-glycerol 3-phosphate (14-methyl-pentadecanoyl, iso-C16) | cytoplasm | 2.7.1.107 | WP_041812751.1 or WP_014562608.1 or LC40_RS04920 | -
DASYNI16: isohexadecanoyl-phosphatidate cytidylyltransferase | CTP + H+ + 1,2-diisohexadecanoyl-sn-glycerol 3-phosphate (14-methyl-pentadecanoyl, iso-C16) -> CDP-1,2-diisohexadecanoylglycerol (14-methyl-pentadecanoyl, iso-C16) + Diphosphate | cytoplasm | 2.7.7.41 | LC40_RS04220 or FA028_RS07615 [WP_003681950.1] | -
IPDGK: isopentadecanoyl-Diacylglycerol kinase | 1,2-Diisopentadecanoyl-sn-glycerol + ATP -> ADP + H+ + 1,2-diisopentadecanoyl-sn-glycerol 3-phosphate (13-methyl-tetradecanoyl, iso-C15) | cytoplasm | 2.7.1.107 | WP_041812751.1 or LC40_RS04920 or WP_014562608.1 | -
DASYNI15: isopentadecanoyl-phosphatidate cytidylyltransferase | CTP + H+ + 1,2-diisopentadecanoyl-sn-glycerol 3-phosphate (13-methyl-tetradecanoyl, iso-C15) -> CDP-1,2-diisopentadecanoylglycerol (13-methyl-tetradecanoyl, iso-C15) + Diphosphate | cytoplasm | 2.7.7.41 | FA028_RS07615 [WP_003681950.1] or LC40_RS04220 | -
ITDGK: isotetradecanoyl-Diacylglycerol kinase | 1,2-Diisotetradecanoyl-sn-glycerol + ATP -> ADP + H+ + 1,2-diisotetradecanoyl-sn-glycerol 3-phosphate (12-methyl-tridecanoyl, iso-C14) | cytoplasm | 2.7.1.107 | WP_041812751.1 or LC40_RS04920 or WP_014562608.1 | -
DASYNI14: isotetradecanoyl-phosphatidate cytidylyltransferase | CTP + H+ + 1,2-diisotetradecanoyl-sn-glycerol 3-phosphate (12-methyl-tridecanoyl, iso-C14) -> CDP-1,2-diisotetradecanoylglycerol (12-methyl-tridecanoyl, iso-C14) + Diphosphate | cytoplasm | 2.7.7.41 | FA028_RS07615 [WP_003681950.1] or LC40_RS04220 | -
LPCHOL23AM: Lysolecithin 2,3-acylmutase | 2-Acyl-Sn-Glycero-3-Phosphocholine <-> lysophosphatidylcholine | cytoplasm | - | WP_014562191.1 or LC40_RS02180 | -
PETHCT: Phosphoethanolamine Cytidyltransferase | CTP + O-phosphonatoethanaminium(1-) + H+ -> CDP-ethanolamine(1-) + Diphosphate | cytoplasm | 2.7.7.14 | LC40_RS07390 | -
AGLPET: Alkyl Acylglycerol Phosphoethanolamine Transferase | 1-alkyl 2-acylglycerol + CDP-ethanolamine(1-) + H+ -> 1-alkyl 2-acylglycerol 3-phosphoethanolamine + CMP + H2O | cytoplasm | - | LC40_RS03380 or WP_014562258.1 | -